# Glycolysis / Gluconeogenesis - Rickettsia rickettsii Colombia
KEGG pathway rrc00010
Organism: Rickettsia rickettsii Colombia (Prokaryotes > Bacteria > Alphaproteobacteria > Rickettsia)
Projected from a reference pathway through KEGG orthologs, so not all of it need apply to this organism.
Class: Metabolism > Carbohydrate metabolism

[Pyruvate oxidation, pyruvate => acetyl-CoA (module M00307, complete in this genome)]
Step 1: Pyruvate + Thiamin diphosphate => 2-(alpha-Hydroxyethyl)thiamine diphosphate. Pyruvate + Thiamin diphosphate <=> 2-(alpha-Hydroxyethyl)thiamine diphosphate + CO2 (R00014, EC 1.2.4.1). Catalysed by pyruvate dehydrogenase E1 component subunit alpha: RPL_01955; pyruvate dehydrogenase E1 component subunit beta: RPL_01960.
Step 2: 2-(alpha-Hydroxyethyl)thiamine diphosphate + Enzyme N6-(lipoyl)lysine <=> [Dihydrolipoyllysine-residue acetyltransferase] S-acetyldihydrolipoyllysine + Thiamin diphosphate (R03270, EC 1.2.4.1). Catalysed by pyruvate dehydrogenase E1 component subunit alpha: RPL_01955; pyruvate dehydrogenase E1 component subunit beta: RPL_01960.
Step 3: [Dihydrolipoyllysine-residue acetyltransferase] S-acetyldihydrolipoyllysine <=> Acetyl-CoA + Enzyme N6-(dihydrolipoyl)lysine. Acetyl-CoA + Enzyme N6-(dihydrolipoyl)lysine <=> CoA + [Dihydrolipoyllysine-residue acetyltransferase] S-acetyldihydrolipoyllysine (R02569, EC 2.3.1.12). Catalysed by pyruvate dehydrogenase E2 component (dihydrolipoyllysine-residue acetyltransferase): RPL_03910.
- Alternative to steps 1-3: Pyruvate => Acetyl-CoA. Pyruvate + CoA + NAD+ <=> Acetyl-CoA + CO2 + NADH + H+ (R00209, EC 1.2.1.104). Catalysed by pyruvate dehydrogenase E1 component subunit alpha: RPL_01955; pyruvate dehydrogenase E1 component subunit beta: RPL_01960; dihydrolipoyl dehydrogenase: RPL_04305, RPL_06815; pyruvate dehydrogenase E2 component (dihydrolipoyllysine-residue acetyltransferase): RPL_03910.
Step 4: Enzyme N6-(dihydrolipoyl)lysine <=> Enzyme N6-(lipoyl)lysine. Enzyme N6-(dihydrolipoyl)lysine + NAD+ <=> Enzyme N6-(lipoyl)lysine + NADH + H+ (R07618, EC 1.8.1.4). Catalysed by dihydrolipoyl dehydrogenase: RPL_04305, RPL_06815.

[Further reactions]
- Pyruvate <=> Phosphoenolpyruvate. ATP + Pyruvate + Orthophosphate <=> AMP + Phosphoenolpyruvate + Diphosphate (R00206, EC 2.7.9.1). Catalysed by pyruvate, orthophosphate dikinase: RPL_03825.

[Modules complete in this genome]
- Pyruvate oxidation, pyruvate => acetyl-CoA (M00307)
